One subsystem of SRR9219953.asm1 (Gibbons-Lab/2021_microbiome_course_data), a genome-scale metabolic model of an organism or community that the file does not name: 22 reactions and 28 genes.
The model file names no subsystems; reactions are grouped by the subsystem or pathway that their identifiers have in BiGG, VMH, KEGG or MetaCyc, so a group may be only a fragment of its pathway.

- 2-Amino-4-hydroxy-6-(erythro-1,2,3-trihydroxypropyl)dihydropteridine triphosphate + 3 H2O => Dihydroneopterin + 2 H+ + 3 Phosphate in the cytosol. Alkaline phosphatase (Dihydroneopterin), encoded by k141_48_119.
- GTP + 3 H2O => 2 5 Diamino 6 hydroxy 4 5 phosphoribosylamino pyrimidine + Formate + 2 H+ + Diphosphate in the cytosol. GTP cyclohydrolase II, encoded by k141_47_210.
- ATP + GTP => AMP + Guanosine 3'-diphosphate 5'-triphosphate + H+ in the cytosol. ATP:GTP 3'-diphosphotransferase (EC 2.7.6.5), encoded by k141_79_112.
- 4-Amino-5-hydroxymethyl-2-methylpyrimidine + ATP => 4-Amino-2-methyl-5-phosphomethylpyrimidine + ADP + H+ in the cytosol. Hydroxymethylpyrimidine kinase (ATP), encoded by k141_111_130.
- 6-hydroxymethyl dihydropterin + ATP => 6-hydroxymethyl-dihydropterin pyrophosphate + AMP + H+ in the cytosol. 6-hydroxymethyl-dihydropterin pyrophosphokinase, encoded by k141_18_229.
- ATP + H+ + Lipoate => Lipoyl-AMP + Diphosphate in the cytosol. Lipoate-ATP adenylate transferase, encoded by k141_18_66.
- H2O + NMN => Phosphate + N Ribosylnicotinamide in the cytosol. Nicotinamide ribonucleotide phosphohydrolase, encoded by k141_45_29.
- Phosphate + N Ribosylnicotinamide <=> Nicotinamide + Alpha-D-Ribose 1-phosphate + H+ in the cytosol. Purine-nucleoside phosphorylase, encoded by k141_18_64.
- Nicotinate D-ribonucleoside + Phosphate <=> Nicotinate + Alpha-D-Ribose 1-phosphate + H+ in the cytosol. Nucleotide phosphatase, encoded by k141_18_64.
- Beta-Alanine + ATP + (R)-Pantoate => AMP + (R)-Pantothenate + Diphosphate + H+ in the cytosol. Pantothenate synthase, encoded by k141_18_220.
- D-4'-Phosphopantothenate + CTP + L-Cysteine => N-((R)-4-Phosphopantothenoyl)-L-cysteine + CMP + Diphosphate + H+ in the cytosol. Phosphopantothenate-cysteine ligase, encoded by k141_79_122.
- ATP + Pyridoxal => ADP + Pyridoxal 5'-phosphate + H+ in the cytosol. Pyridoxal kinase, encoded by k141_111_130.
- 4-(1-D-Ribitylamino)-5-aminouracil + 3,4-dihydroxy-2-butanone 4-phosphate => 6,7-Dimethyl-8-(1-D-ribityl)lumazine + 2 H2O + Phosphate in the cytosol. Riboflavin synthase, encoded by k141_48_88.
- Fe2+ + Staphyloferrin A <=> Iron bound extracellular staphyloferrin A in the extracellular space. Staphyloferrin A Mediated Iron Acquisition, encoded by k141_47_232 and k141_95_1000 and k141_95_1002.
- Fe2+ + Staphyloferrin B <=> Iron bound extracellular staphyloferrin B in the extracellular space. Staphyloferrin B Mediated Iron Acquisition, encoded by k141_47_232 and k141_95_1000 and k141_95_1002.
- 2 Superoxide anion + 2 H+ => Hydrogen peroxide + O2 in the cytosol. Superoxide dismutase, encoded by k141_45_62.
- Hydrogen peroxide + Reduced thioredoxin => 2 H2O + Oxidized thioredoxin in the cytosol. Hydrogen peroxide reductase (thioredoxin) (EC 1.11.1.15, 1.11.1.16), encoded by k141_112_170 or k141_19_85 or k141_95_984 or (k141_19_85 and k141_53_101) or (k141_19_85 and k141_95_984) or (k141_48_8 and k141_53_101) or (k141_53_101 and k141_53_189) or (k141_19_85 and k141_95_983 and k141_95_984) or (k141_53_189 and k141_95_983 and k141_95_984).
- ATP + L-Cysteine + 1-deoxy-D-xylulose 5-phosphate + L-Tyrosine => 4-Hydroxy-benzyl alcohol + 4-Methyl-5-(2-phosphoethyl)-thiazole + L-Alanine + AMP + CO2 + H2O + Diphosphate + H+ in the cytosol. Thiazole phosphate synthesis, encoded by k141_53_143.
- 2 S-Adenosyl-L-methionine + Uroporphyrinogen III => 2 S-Adenosyl-L-homocysteine + Dihydrosirohydrochlorin + H+ in the cytosol. Uroporphyrinogen methyltransferase, encoded by k141_41_153.
- GcvH N6-(lipoyl)lysine + Glycine + H+ => CO2 + S-Aminomethyldihydrolipoylprotein (gcvH) in the cytosol. Glycine-cleavage complex, encoded by k141_84_276 and k141_84_277.
- S-Aminomethyldihydrolipoylprotein (gcvH) + 5,6,7,8-Tetrahydrofolate => Dihydrolipolprotein (gcvH) + 5,10-Methylenetetrahydrofolate + Ammonium in the cytosol. Glycine cleavage complex, encoded by k141_84_277 and k141_84_278.
- Dihydrolipolprotein (gcvH) + NAD+ <=> GcvH N6-(lipoyl)lysine + H+ + NADH in the cytosol. Glycine-cleavage complex, encoded by k141_18_202 and k141_84_277.

Genes: k141_48_119, k141_84_276, k141_84_277, k141_84_278, k141_18_202, k141_47_210, k141_79_112, k141_111_130, k141_18_229, k141_18_66, k141_45_29, k141_18_64, k141_18_220, k141_79_122, k141_48_88, k141_47_232, k141_95_1000, k141_95_1002, k141_45_62, k141_112_170, k141_19_85, k141_95_984, k141_53_101, k141_48_8, k141_53_189, k141_95_983, k141_53_143, k141_41_153

Subsystem: Cofactor and Prosthetic Group Metabolism